# De Novo Triacylglycerol Biosynthesis TG(i-20:0/17:0/i-17:0) (SMP0111120, PW112163)

Organism: Bos taurus
Category: Metabolic
Propagated by homology from PW040938

## Description
A triglyceride (TG, triacylglycerol, TAG, or triacylglyceride) is an ester derived from glycerol and three fatty acids. Triglycerides are the main constituents of body fat in humans and other animals, as well as vegetable fat. They are also present in the blood to enable the bidirectional transference of adipose fat and blood glucose from the liver, and are a major component of human skin oils (Wikipedia). De novo biosynthesis of triglycerides is also known as the phosphatidic acid pathway, and it is mainly associated with the liver and adipose tissue. All membrane-localized enzymes are coloured dark green in the image. First, dihydroxyacetone phosphate (or glycerone phosphate) from glycolysis is used by the cytosolic enzyme glycerol-3-phosphate dehydrogenase [NAD(+)] to synthesize sn-glycerol 3-phosphate. Second, the mitochondrial outer membrane enzyme glycerol-3-phosphate acyltransferase esterifies an acyl-group to the sn-1 position of sn-glycerol 3-phosphate to form 1-acyl-sn-glycerol 3-phosphate (lysophosphatidic acid or LPA). The next three steps are localized to the endoplasmic reticulum membrane. The enzyme 1-acyl-sn-glycerol-3-phosphate acyltransferase converts LPA into phosphatidic acid (1,2-diacyl-sn-glycerol 3-phosphate) by esterifying an acyl-group to the sn-2 position of the glycerol backbone. Next, magnesium-dependent phosphatidate phosphatase catalyzes the conversion of phosphatidic acid into diacylglycerol. Last, the enzyme diacylglycerol O-acyltransferase synthesizes triacylglycerol from diacylglycerol and a fatty acyl-CoA.

## Proteins
Glycerol-3-phosphate dehydrogenase [NAD(+)], cytoplasmic (GPD1, Q5EA88); Dihydroxyacetone phosphate acyltransferase (GNPAT, A4IF87); Lipin 1 (LPIN1, E1BPE8); Diacylglycerol O-acyltransferase 1 (DGAT1, Q8MK44); 1-acyl-sn-glycerol-3-phosphate acyltransferase alpha (AGPAT1, Q95JH2)

## Metabolites
Coenzyme A; DG(i-20:0/17:0/0:0); Dihydroxyacetone phosphate; Glycerol 3-phosphate; Heptadecanoyl-CoA; Hydrogen Ion; Isoeicosanoyl-CoA; Isoheptadecanoyl-CoA; LPA(i-20:0/0:0); NAD; NADH; PA(i-20:0/17:0); Phosphate; TG(i-20:0/17:0/i-17:0); Water

## Reactions
1. NADH + Dihydroxyacetone phosphate + Hydrogen Ion => NAD + Glycerol 3-phosphate; catalyst: Glycerol-3-phosphate dehydrogenase [NAD(+)], cytoplasmic (GPD1)
2. Isoeicosanoyl-CoA + Glycerol 3-phosphate => Coenzyme A + LPA(i-20:0/0:0); catalyst: Dihydroxyacetone phosphate acyltransferase (GNPAT)
3. Transport: LPA(i-20:0/0:0) [Mitochondrial Outer Membrane] => LPA(i-20:0/0:0) [Endoplasmic Reticulum Membrane]
4. Heptadecanoyl-CoA + LPA(i-20:0/0:0) => Coenzyme A + PA(i-20:0/17:0); catalyst: 1-acyl-sn-glycerol-3-phosphate acyltransferase alpha (AGPAT1)
5. Water + PA(i-20:0/17:0) => DG(i-20:0/17:0/0:0) + Phosphate; catalyst: Lipin 1 (LPIN1)
6. Isoheptadecanoyl-CoA + DG(i-20:0/17:0/0:0) => Coenzyme A + TG(i-20:0/17:0/i-17:0); catalyst: Diacylglycerol O-acyltransferase 1 (DGAT1)

## Linked pathways
Glycolysis via Dihydroxyacetone phosphate

## References
PMID 8944226